52022.0 (lanl/friendlyNets): Valine, leucine and isoleucine biosynthesis
Organism: Allomeiothermus silvanus
10 reactions and 9 genes.
The model file names no subsystems; reactions are grouped by the subsystem or pathway that their identifiers have in BiGG, VMH, KEGG or MetaCyc, so a group may be only a fragment of its pathway.

1. acetyl-CoA:3-methyl-2-oxobutanoate C-acetyltransferase (thioester-hydrolysing, carboxymethyl-forming), EC 2.3.3.13, 4.1.3.12
   H2O + Acetyl-CoA + 3-Methyl-2-oxobutanoate → 2-Isopropylmalate + CoA + H+  (cytosol)
   Genes: MBI5812846.1 or MBI5813232.1

2. 2-Isopropylmalate hydro-lyase, EC 4.2.1.33
   2-Isopropylmalate ⇌ H2O + 2-Isopropylmaleate  (cytosol)
   Genes: (MBI5811985.1 and MBI5811983.1) or MBI5811983.1 or MBI5811985.1

3. 3-Isopropylmalate hydro-lyase, EC 4.2.1.33
   3-Isopropylmalate ⇌ 2-Isopropylmaleate + H2O  (cytosol)
   Genes: (MBI5811985.1 and MBI5811983.1) or MBI5811983.1 or MBI5811985.1

4. (R)-2,3-Dihydroxy-3-methylpentanoate:NADP+ oxidoreductase (isomerizing), EC 1.1.1.86
   2,3-Dihydroxy-3-methylvalerate + NADP ⇌ (R)-3-Hydroxy-3-methyl-2-oxopentanoate + NADPH + H+  (cytosol)
   Genes: MBI5813233.1

5. 3-Isopropylmalate:NAD+ oxidoreductase, EC 1.1.1.85
   NAD + 3-Isopropylmalate ⇌ 2-isopropyl-3-oxosuccinate + NADH + H+  (cytosol)
   Genes: MBI5811986.1

6. 2-Oxo-4-methyl-3-carboxypentanoate decarboxylation
   H+ + 2-isopropyl-3-oxosuccinate → CO2 + 4MOP  (cytosol)

7. (R)-2,3-Dihydroxy-3-methylpentanoate hydro-lyase, EC 4.2.1.9
   2,3-Dihydroxy-3-methylvalerate → H2O + 3MOP  (cytosol)
   Genes: MBI5811988.1

8. (2R,3S)-3-methylmalate:NAD+ oxidoreductase, EC 1.1.1.85
   NADH + CO2 + 2-Oxobutyrate ⇌ D-erythro-3-Methylmalate + NAD  (cytosol)
   Genes: MBI5811986.1

9. (R)-2,3-Dihydroxy-3-methylbutanoate:NADP+ oxidoreductase (isomerizing), EC 1.1.1.86
   NADP + 2,3-Dihydroxy-isovalerate ⇌ 2-Oxo-3-hydroxyisovalerate + NADPH + H+  (cytosol)
   Genes: MBI5813233.1

10. pyruvate:2-oxobutanoate acetaldehydetransferase (decarboxylating), EC 2.2.1.6
   Pyruvate + H+ + 2-Oxobutyrate → 2-Aceto-2-hydroxybutanoate + CO2  (cytosol)
   Genes: MBI5813235.1 or MBI5813236.1